Metabolic pathways - Planctopirus limnophila (part 6 of 6)
KEGG pathway plm01100
Organism: Planctopirus limnophila (Prokaryotes > Bacteria > Planctomycetota > Planctopirus)
The steps and any description are KEGG's general ones. This genome's genes are matched to them by orthology.

Further reactions
Molybdoenzyme molybdenum cofactor <=> Guanylyl molybdenum cofactor. Molybdoenzyme molybdenum cofactor + GTP <=> Guanylyl molybdenum cofactor + Diphosphate (R11581, EC 2.7.7.77). Catalysed by molybdenum cofactor guanylyltransferase: Plim_1920.
Dopamine <=> 3,4-Dihydroxyphenylacetaldehyde. Dopamine + H2O + Oxygen <=> 3,4-Dihydroxyphenylacetaldehyde + Ammonia + Hydrogen peroxide (R04300, EC 1.4.3.4). Catalysed by monoamine oxidase: Plim_2381.
3-Methoxytyramine <=> 3-Methoxy-4-hydroxyphenylacetaldehyde. 3-Methoxytyramine + H2O + Oxygen <=> 3-Methoxy-4-hydroxyphenylacetaldehyde + Hydrogen peroxide + Ammonia (R04890, EC 1.4.3.4). Catalysed by monoamine oxidase: Plim_2381.
5-Oxoproline <=> L-Glutamate. ATP + 5-Oxoproline + 2 H2O <=> ADP + Orthophosphate + L-Glutamate (R00251, EC 3.5.2.9). Catalysed by 5-oxoprolinase (ATP-hydrolysing): Plim_2569.
Propanoate <=> Propanoyl-CoA. ATP + Propanoate + CoA <=> AMP + Diphosphate + Propanoyl-CoA (R00925, EC 6.2.1.1). Catalysed by acetyl-CoA synthetase: Plim_4118.
Propanoate <=> Propanoyl phosphate. ATP + Propanoate <=> ADP + Propanoyl phosphate (R01353, EC 2.7.2.1). Catalysed by acetate kinase: Plim_1754.
D-Tagatose 6-phosphate <=> D-Tagatose 1,6-bisphosphate. D-Tagatose 6-phosphate + ATP <=> D-Tagatose 1,6-bisphosphate + ADP (R03236, EC 2.7.1.11). Catalysed by ATP-dependent phosphofructokinase / diphosphate-dependent phosphofructokinase: Plim_0062, Plim_2613, Plim_2681.
1D-myo-Inositol 1,4-bisphosphate <=> myo-Inositol 4-phosphate. 1D-myo-Inositol 1,4-bisphosphate + H2O <=> myo-Inositol 4-phosphate + Orthophosphate (R03393, EC 3.1.3.57). Catalysed by 3'(2'), 5'-bisphosphate nucleotidase / inositol polyphosphate 1-phosphatase: Plim_3418.
myo-Inositol 4-phosphate <=> myo-Inositol. myo-Inositol 4-phosphate + H2O <=> myo-Inositol + Orthophosphate (R01186, EC 3.1.3.25). Catalysed by myo-inositol-1(or 4)-monophosphatase: Plim_1820.
4-Aminobutyraldehyde <=> 4-Aminobutanoate. 4-Aminobutyraldehyde + NADP+ + H2O <=> 4-Aminobutanoate + NADPH + H+ (R01986, EC 1.2.1.3). Catalysed by aldehyde dehydrogenase (NAD+): Plim_1868.
4-Aminobutyraldehyde <=> 4-Aminobutanoate. 4-Aminobutyraldehyde + NAD+ + H2O <=> 4-Aminobutanoate + NADH + H+ (R02549, EC 1.2.1.3). Catalysed by aldehyde dehydrogenase (NAD+): Plim_1868.
L-Noradrenaline <=> 3,4-Dihydroxymandelaldehyde. L-Noradrenaline + H2O + Oxygen <=> 3,4-Dihydroxymandelaldehyde + Ammonia + Hydrogen peroxide (R02532, EC 1.4.3.4). Catalysed by monoamine oxidase: Plim_2381.
3,4-Dihydroxymandelaldehyde <=> L-Adrenaline. L-Adrenaline + H2O + Oxygen <=> 3,4-Dihydroxymandelaldehyde + Methylamine + Hydrogen peroxide (R02919, EC 1.4.3.4). Catalysed by monoamine oxidase: Plim_2381.
L-Metanephrine <=> 3-Methoxy-4-hydroxyphenylglycolaldehyde. L-Metanephrine + H2O + Oxygen <=> 3-Methoxy-4-hydroxyphenylglycolaldehyde + Hydrogen peroxide + Methylamine (R04894, EC 1.4.3.4). Catalysed by monoamine oxidase: Plim_2381.
L-Normetanephrine <=> 3-Methoxy-4-hydroxyphenylglycolaldehyde. L-Normetanephrine + H2O + Oxygen <=> 3-Methoxy-4-hydroxyphenylglycolaldehyde + Ammonia + Hydrogen peroxide (R04893, EC 1.4.3.4). Catalysed by monoamine oxidase: Plim_2381.
L-Glutamate 5-semialdehyde <=> L-Glutamate. L-Glutamate 5-semialdehyde + NAD+ + H2O <=> L-Glutamate + NADH + H+ (R00245, EC 1.2.1.88). Catalysed by RHH-type transcriptional regulator, proline utilization regulon repressor / proline dehydrogenase / delta 1-pyrroline-5-carboxylate dehydrogenase: Plim_1670, Plim_4195.
3'-Phosphoadenylyl sulfate <=> Adenylyl sulfate. 3'-Phosphoadenylyl sulfate + H2O <=> Adenylyl sulfate + Orthophosphate (R00508, EC 3.1.3.7). Catalysed by 3'(2'), 5'-bisphosphate nucleotidase: Plim_2584; bifunctional oligoribonuclease and PAP phosphatase NrnA: Plim_0422; 3'(2'), 5'-bisphosphate nucleotidase / inositol polyphosphate 1-phosphatase: Plim_3418.
sn-Glycerol 3-phosphate <=> Glycerone phosphate. sn-Glycerol 3-phosphate + NAD+ <=> Glycerone phosphate + NADH + H+ (R00842, EC 1.1.1.94). Catalysed by glycerol-3-phosphate dehydrogenase (NAD(P)+): Plim_1353.
sn-Glycerol 3-phosphate <=> Glycerone phosphate. sn-Glycerol 3-phosphate + NADP+ <=> Glycerone phosphate + NADPH + H+ (R00844, EC 1.1.1.94). Catalysed by glycerol-3-phosphate dehydrogenase (NAD(P)+): Plim_1353.
sn-Glycerol 3-phosphate <=> Glycerol. ATP + Glycerol <=> ADP + sn-Glycerol 3-phosphate (R00847, EC 2.7.1.30). Catalysed by glycerol kinase: Plim_2002.
sn-Glycerol 3-phosphate <=> 1-Acyl-sn-glycerol 3-phosphate. Acyl phosphate + sn-Glycerol 3-phosphate <=> 1-Acyl-sn-glycerol 3-phosphate + Orthophosphate (R12241, EC 2.3.1.275). Catalysed by acyl phosphate:glycerol-3-phosphate acyltransferase: Plim_0829.
1,2-Diacyl-sn-glycerol <=> Phosphatidate. ATP + 1,2-Diacyl-sn-glycerol <=> ADP + Phosphatidate (R02240, EC 2.7.1.107). Catalysed by diacylglycerol kinase (ATP): Plim_2911.
N-Acetyl-D-glucosamine 6-phosphate <=> D-Glucosamine 6-phosphate. N-Acetyl-D-glucosamine 6-phosphate + H2O <=> D-Glucosamine 6-phosphate + Acetate (R02059, EC 3.5.1.25). Catalysed by N-acetylglucosamine-6-phosphate deacetylase: Plim_2913.
Ethanolamine <=> Acetaldehyde. Ethanolamine <=> Acetaldehyde + Ammonia (R00749, EC 4.3.1.7). Catalysed by ethanolamine ammonia-lyase large subunit: Plim_1783; ethanolamine ammonia-lyase small subunit: Plim_1784.
CDP-diacylglycerol <=> Phosphatidylglycerophosphate. CDP-diacylglycerol + sn-Glycerol 3-phosphate <=> CMP + Phosphatidylglycerophosphate (R01801, EC 2.7.8.5). Catalysed by CDP-diacylglycerol---glycerol-3-phosphate 3-phosphatidyltransferase: Plim_1537.
Cardiolipin <=> Phosphatidylglycerol. 2 Phosphatidylglycerol <=> Cardiolipin + Glycerol (R07390, EC 2.7.8.-). Catalysed by cardiolipin synthase A/B: Plim_0446.
D-Glucose 6-phosphate <=> D-Glucose. ATP + D-Glucose <=> ADP + D-Glucose 6-phosphate (R00299, EC 2.7.1.2). Catalysed by glucokinase: Plim_1388, Plim_2404.
D-Glucose 6-phosphate <=> D-Fructose 6-phosphate (R00771, EC 5.3.1.9). Catalysed by glucose-6-phosphate isomerase: Plim_3994.
D-Glucose 6-phosphate <=> 1D-myo-Inositol 3-phosphate (R07324, EC 5.5.1.4). Catalysed by myo-inositol-1-phosphate synthase: Plim_1797.
Lactosylceramide <=> Lactosylceramide sulfate. Lactosylceramide sulfate + H2O <=> Lactosylceramide + Sulfate (R12961, EC 3.1.6.8). Catalysed by arylsulfatase A: Plim_0354, Plim_1520, Plim_1879, Plim_2738, Plim_3913.
Glutathione <=> Cys-Gly. Glutathione + H2O <=> Cys-Gly + L-Glutamate (R00494, EC 3.4.19.13). Catalysed by gamma-glutamyltranspeptidase / glutathione hydrolase: Plim_3208.
Cys-Gly <=> Glycine + L-Cysteine. Cys-Gly + H2O <=> L-Cysteine + Glycine (R00899, EC 3.4.11.1). Catalysed by leucyl aminopeptidase: Plim_3886.
Glutathione <=> (5-L-Glutamyl)-L-amino acid. Glutathione + L-Amino acid <=> Cys-Gly + (5-L-Glutamyl)-L-amino acid (R01262, EC 2.3.2.2). Catalysed by gamma-glutamyltranspeptidase / glutathione hydrolase: Plim_3208.
R-S-Glutathione <=> R-S-Cysteinylglycine. R-S-Glutathione + H2O <=> R-S-Cysteinylglycine + L-Glutamate (R03916, EC 2.3.2.2). Catalysed by gamma-glutamyltranspeptidase / glutathione hydrolase: Plim_3208.
R-S-Cysteinylglycine <=> S-Substituted L-cysteine. R-S-Cysteinylglycine + H2O <=> S-Substituted L-cysteine + Glycine (R04951, EC 3.4.11.1). Catalysed by leucyl aminopeptidase: Plim_3886.
Glutathione disulfide <=> Glutathione. Hydrogen peroxide + 2 Glutathione <=> Glutathione disulfide + 2 H2O (R00274, EC 1.11.1.9). Catalysed by glutathione peroxidase: Plim_2909.
L-Fuculose 1-phosphate <=> Glycerone phosphate. L-Fuculose 1-phosphate <=> Glycerone phosphate + (S)-Lactaldehyde (R02262, EC 4.1.2.17). Catalysed by L-fuculose-phosphate aldolase: Plim_1747.
4-Hydroxy-2-oxoglutarate <=> Glyoxylate. 4-Hydroxy-2-oxoglutarate <=> Pyruvate + Glyoxylate (R00470, EC 4.1.3.42). Catalysed by 2-dehydro-3-deoxyphosphogluconate aldolase / (4S)-4-hydroxy-2-oxoglutarate aldolase: Plim_2059.
L-Asparagine <=> L-Aspartate. L-Asparagine + H2O <=> L-Aspartate + Ammonia (R00485, EC 3.5.1.1). Catalysed by L-asparaginase / beta-aspartyl-peptidase: Plim_1012.
L-Asparagine <=> L-Aspartate. ATP + L-Aspartate + L-Glutamine + H2O <=> AMP + Diphosphate + L-Asparagine + L-Glutamate (R00578, EC 6.3.5.4). Catalysed by asparagine synthase (glutamine-hydrolysing): Plim_2615, Plim_3421.
ITP <=> IMP. ITP + H2O <=> IMP + Diphosphate (R00720, EC 3.6.1.66). Catalysed by XTP/dITP diphosphohydrolase: Plim_2323; nucleoside triphosphate diphosphatase: Plim_1357.
ITP <=> IDP. ATP + IDP <=> ADP + ITP (R00722, EC 2.7.4.6). Catalysed by nucleoside-diphosphate kinase: Plim_2031.
Ethanol <=> Acetaldehyde. Ethanol + NADP+ <=> Acetaldehyde + NADPH + H+ (R00746, EC 1.1.1.2). Catalysed by alcohol/geraniol dehydrogenase (NADP+): Plim_2975.
Sucrose 6'-phosphate <=> UDP-glucose. UDP-glucose + D-Fructose 6-phosphate <=> UDP + Sucrose 6'-phosphate (R00766, EC 2.4.1.14). Catalysed by sucrose-phosphate synthase: Plim_3683.
P1,P4-Bis(5'-uridyl) tetraphosphate <=> UTP. P1,P4-Bis(5'-uridyl) tetraphosphate + H2O <=> UTP + UMP (R00969, EC 3.6.1.17). Catalysed by bis(5'-nucleosidyl)-tetraphosphatase: Plim_3496.
Dolichyl phosphate D-mannose <=> GDP-mannose + Dolichyl phosphate. GDP-mannose + Dolichyl phosphate <=> GDP + Dolichyl phosphate D-mannose (R01009, EC 2.4.1.83). Catalysed by dolichol-phosphate mannosyltransferase: Plim_1630.
D-Ribose <=> D-Ribose 5-phosphate. ATP + D-Ribose <=> ADP + D-Ribose 5-phosphate (R01051, EC 2.7.1.15). Catalysed by ribokinase: Plim_2334.
Butanoylphosphate <=> Butanoyl-CoA. Butanoyl-CoA + Orthophosphate <=> CoA + Butanoylphosphate (R01174, EC 2.3.1.19). Catalysed by phosphate butyryltransferase: Plim_1498.
P1,P4-Bis(5'-guanosyl) tetraphosphate <=> GTP. P1,P4-Bis(5'-guanosyl) tetraphosphate + H2O <=> GTP + GMP (R01232, EC 3.6.1.17). Catalysed by bis(5'-nucleosidyl)-tetraphosphatase: Plim_3496.
O-Acetyl-L-homoserine <=> L-Homocysteine. O-Acetyl-L-homoserine + Hydrogen sulfide <=> L-Homocysteine + Acetate (R01287, EC 2.5.1.49). Catalysed by O-acetylhomoserine (thiol)-lyase: Plim_4098.
Acyl-[acyl-carrier protein] <=> trans-2,3-Dehydroacyl-[acyl-carrier protein]. Acyl-[acyl-carrier protein] + NADP+ <=> trans-2,3-Dehydroacyl-[acyl-carrier protein] + NADPH + H+ (R01404, EC 1.3.1.10, 1.3.1.104). Catalysed by enoyl-[acyl-carrier protein] reductase I: Plim_3893; enoyl-[acyl-carrier protein] reductase III: Plim_1674.
D-Xylonate <=> 2-Dehydro-3-deoxy-D-xylonate. D-Xylonate <=> 2-Dehydro-3-deoxy-D-xylonate + H2O (R02429, EC 4.2.1.82). Catalysed by xylonate dehydratase: Plim_3771.
2-Dehydro-3-deoxy-D-xylonate <=> 2,5-Dioxopentanoate. 2-Dehydro-3-deoxy-D-xylonate <=> 2,5-Dioxopentanoate + H2O (R09186, EC 4.2.1.141). Catalysed by 2-dehydro-3-deoxy-D-arabinonate dehydratase: Plim_2320.
D-Xylose <=> D-Xylulose (R01432, EC 5.3.1.5). Catalysed by xylose isomerase: Plim_1287.
Cob(I)alamin <=> Cobamide coenzyme. ATP + Cob(I)alamin <=> Triphosphate + Cobamide coenzyme (R01492, EC 2.5.1.17). Catalysed by cob(I)alamin adenosyltransferase: Plim_3905.
Deoxycytidine <=> dCMP. dCMP + H2O <=> Deoxycytidine + Orthophosphate (R01664, EC 3.1.3.5, 3.1.3.89, 3.1.3.-). Catalysed by 5'/3'-nucleotidase: Plim_1187; 5'-nucleotidase: Plim_2137; pyrimidine 5'-nucleotidase: Plim_0157.
Pyridoxal <=> Pyridoxamine. Pyridoxamine + H2O + Oxygen <=> Pyridoxal + Ammonia + Hydrogen peroxide (R01710, EC 1.4.3.5). Catalysed by pyridoxamine 5'-phosphate oxidase: Plim_4023.
Pyridoxal <=> Pyridoxine. Pyridoxine + Oxygen <=> Pyridoxal + Hydrogen peroxide (R01711, EC 1.4.3.5). Catalysed by pyridoxamine 5'-phosphate oxidase: Plim_4023.
(R)-S-Lactoylglutathione <=> (R)-Lactate. (R)-S-Lactoylglutathione + H2O <=> Glutathione + (R)-Lactate (R01736, EC 3.1.2.6). Catalysed by hydroxyacylglutathione hydrolase: Plim_1183, Plim_2946.
O-Acetyl-L-homoserine <=> L-Homoserine. Acetyl-CoA + L-Homoserine <=> CoA + O-Acetyl-L-homoserine (R01776, EC 2.3.1.31). Catalysed by homoserine O-acetyltransferase/O-succinyltransferase: Plim_1427.
O-Acetyl-L-homoserine <=> L-Homocysteine. O-Acetyl-L-homoserine + Thiosulfate + Thioredoxin + H+ <=> L-Homocysteine + Sulfite + Thioredoxin disulfide + Acetate (R02026). Catalysed by cystathionine gamma-synthase: Plim_0611; O-acetylhomoserine (thiol)-lyase: Plim_4098.
Imidazole-4-acetaldehyde <=> Imidazole-4-acetate. Imidazole-4-acetaldehyde + NAD+ + H2O <=> Imidazole-4-acetate + NADH + H+ (R04065, EC 1.2.1.3). Catalysed by aldehyde dehydrogenase (NAD+): Plim_1868.
N-Methylhistamine <=> Methylimidazole acetaldehyde. N-Methylhistamine + H2O + Oxygen <=> Methylimidazole acetaldehyde + Ammonia + Hydrogen peroxide (R04674, EC 1.4.3.4). Catalysed by monoamine oxidase: Plim_2381.
Nicotinamide-beta-riboside <=> Nicotinamide. Nicotinamide-beta-riboside + Orthophosphate <=> Nicotinamide + alpha-D-Ribose 1-phosphate (R02294, EC 2.4.2.1). Catalysed by purine-nucleoside phosphorylase: Plim_2216.
Nicotinamide-beta-riboside <=> Nicotinamide D-ribonucleotide. Nicotinamide D-ribonucleotide + H2O <=> Nicotinamide-beta-riboside + Orthophosphate (R02323, EC 3.1.3.5). Catalysed by 5'/3'-nucleotidase: Plim_1187.
Nicotinamide D-ribonucleotide <=> NAD+. NAD+ + H2O <=> AMP + Nicotinamide D-ribonucleotide (R00103, EC 3.6.1.9). Catalysed by nucleoside triphosphate diphosphatase: Plim_1357.
Nicotinamide D-ribonucleotide <=> NAD+. ATP + Nicotinamide D-ribonucleotide <=> Diphosphate + NAD+ (R00137, EC 2.7.7.18). Catalysed by nicotinate-nucleotide adenylyltransferase: Plim_0081.
Nicotinamide D-ribonucleotide <=> Nicotinate D-ribonucleotide. Nicotinamide D-ribonucleotide + H2O <=> Nicotinate D-ribonucleotide + Ammonia (R02322, EC 3.5.1.42). Catalysed by nicotinamide-nucleotide amidase: Plim_3948.
L-Rhamnulose <=> L-Rhamnulose 1-phosphate. ATP + L-Rhamnulose <=> ADP + L-Rhamnulose 1-phosphate (R03014, EC 2.7.1.5). Catalysed by rhamnulokinase: Plim_3420.
Deoxyuridine <=> dUMP. dUMP + H2O <=> Deoxyuridine + Orthophosphate (R02102, EC 3.1.3.5, 3.1.3.89, 3.1.3.-). Catalysed by 5'/3'-nucleotidase: Plim_1187; 5'-nucleotidase: Plim_2137; pyrimidine 5'-nucleotidase: Plim_0157.
Deoxyuridine <=> Uracil. Deoxyuridine + Orthophosphate <=> Uracil + 2-Deoxy-D-ribose 1-phosphate (R02484, EC 2.4.2.1). Catalysed by purine-nucleoside phosphorylase: Plim_2216.
(R)-S-Lactoylglutathione <=> Methylglyoxal. (R)-S-Lactoylglutathione <=> Glutathione + Methylglyoxal (R02530, EC 4.4.1.5). Catalysed by lactoylglutathione lyase: Plim_3935.
beta-D-Fructose 6-phosphate <=> alpha-D-Glucose 6-phosphate. alpha-D-Glucose 6-phosphate <=> beta-D-Fructose 6-phosphate (R02740, EC 5.3.1.9). Catalysed by glucose-6-phosphate isomerase: Plim_3994.
2-Deoxy-D-ribose 5-phosphate <=> Deoxyribose. 2-Deoxy-D-ribose 5-phosphate + ADP <=> Deoxyribose + ATP (R02750, EC 2.7.1.15). Catalysed by ribokinase: Plim_2334.
3-Oxoacyl-[acyl-carrier protein] <=> (3R)-3-Hydroxyacyl-[acyl-carrier protein]. (3R)-3-Hydroxyacyl-[acyl-carrier protein] + NADP+ <=> 3-Oxoacyl-[acyl-carrier protein] + NADPH + H+ (R02767, EC 1.1.1.100). Catalysed by 3-oxoacyl-[acyl-carrier protein] reductase: Plim_0880, Plim_1144, Plim_2034, Plim_3123, Plim_3965.
(3R)-3-Hydroxyacyl-[acyl-carrier protein] <=> trans-2,3-Dehydroacyl-[acyl-carrier protein]. (3R)-3-Hydroxyacyl-[acyl-carrier protein] <=> trans-2,3-Dehydroacyl-[acyl-carrier protein] + H2O (R10208, EC 4.2.1.59). Catalysed by 3-hydroxyacyl-[acyl-carrier-protein] dehydratase: Plim_3121, Plim_3124, Plim_3297.
UDP-N-acetylmuramoyl-L-alanine <=> UDP-N-acetylmuramoyl-L-alanyl-D-glutamate. ATP + UDP-N-acetylmuramoyl-L-alanine + D-Glutamate <=> ADP + Orthophosphate + UDP-N-acetylmuramoyl-L-alanyl-D-glutamate (R02783, EC 6.3.2.9). Catalysed by UDP-N-acetylmuramoylalanine--D-glutamate ligase: Plim_1571.
UDP-N-acetylmuramoyl-L-alanyl-gamma-D-glutamyl-L-lysine <=> UDPMurNAc(oyl-L-Ala-D-gamma-Glu-L-Lys-D-Ala-D-Ala). ATP + UDP-N-acetylmuramoyl-L-alanyl-gamma-D-glutamyl-L-lysine + D-Alanyl-D-alanine <=> ADP + Orthophosphate + UDPMurNAc(oyl-L-Ala-D-gamma-Glu-L-Lys-D-Ala-D-Ala) (R04573, EC 6.3.2.10). Catalysed by UDP-N-acetylmuramoyl-tripeptide--D-alanyl-D-alanine ligase: Plim_0680.
UDPMurNAc(oyl-L-Ala-D-gamma-Glu-L-Lys-D-Ala-D-Ala) <=> MurAc(oyl-L-Ala-D-gamma-Glu-L-Lys-D-Ala-D-Ala)-diphospho-undecaprenol. UDPMurNAc(oyl-L-Ala-D-gamma-Glu-L-Lys-D-Ala-D-Ala) + di-trans,poly-cis-Undecaprenyl phosphate <=> UMP + MurAc(oyl-L-Ala-D-gamma-Glu-L-Lys-D-Ala-D-Ala)-diphospho-undecaprenol (R05629, EC 2.7.8.13). Catalysed by phospho-N-acetylmuramoyl-pentapeptide-transferase: Plim_1131.
MurAc(oyl-L-Ala-D-gamma-Glu-L-Lys-D-Ala-D-Ala)-diphospho-undecaprenol <=> Undecaprenyl-diphospho-N-acetylmuramoyl-(N-acetylglucosamine)-L-alanyl-gamma-D-glutamyl-L-lysyl-D-alanyl-D-alanine. MurAc(oyl-L-Ala-D-gamma-Glu-L-Lys-D-Ala-D-Ala)-diphospho-undecaprenol + UDP-N-acetyl-alpha-D-glucosamine <=> Undecaprenyl-diphospho-N-acetylmuramoyl-(N-acetylglucosamine)-L-alanyl-gamma-D-glutamyl-L-lysyl-D-alanyl-D-alanine + UDP (R05662, EC 2.4.1.227). Catalysed by UDP-N-acetylglucosamine--N-acetylmuramyl-(pentapeptide) pyrophosphoryl-undecaprenol N-acetylglucosamine transferase: Plim_0205.
P1,P4-Bis(5'-xanthosyl) tetraphosphate <=> XTP. P1,P4-Bis(5'-xanthosyl) tetraphosphate + H2O <=> XTP + Xanthosine 5'-phosphate (R02805, EC 3.6.1.17). Catalysed by bis(5'-nucleosidyl)-tetraphosphatase: Plim_3496.
XTP <=> Xanthosine 5'-phosphate. XTP + H2O <=> Xanthosine 5'-phosphate + Diphosphate (R02720, EC 3.6.1.66). Catalysed by XTP/dITP diphosphohydrolase: Plim_2323.
5-Hydroxyindoleacetaldehyde <=> Serotonin. Serotonin + H2O + Oxygen <=> 5-Hydroxyindoleacetaldehyde + Ammonia + Hydrogen peroxide (R02908, EC 1.4.3.4). Catalysed by monoamine oxidase: Plim_2381.
Pantetheine <=> Pantetheine 4'-phosphate. ATP + Pantetheine <=> ADP + Pantetheine 4'-phosphate (R02971, EC 2.7.1.33). Catalysed by type III pantothenate kinase: Plim_3950.
3-Mercaptolactate <=> Mercaptopyruvate. 3-Mercaptolactate + NAD+ <=> Mercaptopyruvate + NADH + H+ (R03104, EC 1.1.1.27). Catalysed by L-lactate dehydrogenase: Plim_1203, Plim_1746.
UDP-N-acetylmuramoyl-L-alanine <=> UDP-N-acetylmuramate. ATP + UDP-N-acetylmuramate + L-Alanine <=> ADP + Orthophosphate + UDP-N-acetylmuramoyl-L-alanine (R03193, EC 6.3.2.8). Catalysed by UDP-N-acetylmuramate--alanine ligase: Plim_0012.
O-Acetyl-L-homoserine <=> L-Cystathionine. O-Acetyl-L-homoserine + L-Cysteine <=> L-Cystathionine + Acetate (R03217, EC 2.5.1.48). Catalysed by cystathionine gamma-synthase: Plim_0611.
4-Trimethylammoniobutanal <=> 4-Trimethylammoniobutanoate. 4-Trimethylammoniobutanal + NAD+ + H2O <=> 4-Trimethylammoniobutanoate + NADH + H+ (R03283, EC 1.2.1.3). Catalysed by aldehyde dehydrogenase (NAD+): Plim_1868.
3-Carboxy-cis,cis-muconate <=> 3,4-Dihydroxybenzoate. 3,4-Dihydroxybenzoate + Oxygen <=> 3-Carboxy-cis,cis-muconate (R01631, EC 1.13.11.3). Catalysed by protocatechuate 3,4-dioxygenase, beta subunit: Plim_0804.
3'-AMP <=> Adenosine. 3'-AMP + H2O <=> Adenosine + Orthophosphate (R01562, EC 3.1.3.6). Catalysed by 5'/3'-nucleotidase: Plim_1187.
3'-UMP <=> Uridine. 3'-UMP + H2O <=> Uridine + Orthophosphate (R01877, EC 3.1.3.6). Catalysed by 5'/3'-nucleotidase: Plim_1187.
Carbamate <=> Carbamoyl phosphate. ATP + Carbamate <=> ADP + Carbamoyl phosphate (R01395, EC 6.3.5.5). Catalysed by carbamoyl-phosphate synthase large subunit: Plim_0334; carbamoyl-phosphate synthase small subunit: Plim_2032.
D-Allose 6-phosphate <=> D-Allulose 6-phosphate (R09030, EC 5.3.1.6). Catalysed by ribose 5-phosphate isomerase B: Plim_2593, Plim_2692.
L-Selenocysteine <=> L-Alanine + Hydrogen selenide. L-Selenocysteine + Reduced acceptor <=> Hydrogen selenide + L-Alanine + Acceptor (R03599, EC 4.4.1.16). Catalysed by cysteine desulfurase / selenocysteine lyase: Plim_1322.
Glutaminyl-tRNA <=> L-Glutamine. ATP + L-Glutamine + tRNA(Gln) <=> AMP + Diphosphate + Glutaminyl-tRNA (R03652, EC 6.1.1.18). Catalysed by glutaminyl-tRNA synthetase: Plim_3486.
2-Dehydro-3-deoxy-L-fuconate <=> L-Fuconate. L-Fuconate <=> 2-Dehydro-3-deoxy-L-fuconate + H2O (R03688, EC 4.2.1.68). Catalysed by L-fuconate dehydratase: Plim_1189.
Aminoacetone <=> Methylglyoxal. Aminoacetone + H2O + Oxygen <=> Methylglyoxal + Ammonia + Hydrogen peroxide (R02529, EC 1.4.3.4). Catalysed by monoamine oxidase: Plim_2381.
Phylloquinone <=> Phylloquinol. Phylloquinone + NADH + H+ <=> Phylloquinol + NAD+ (R03816, EC 1.6.5.2). Catalysed by NAD(P)H dehydrogenase (quinone): Plim_4089.
Glutaminyl-tRNA <=> L-Glutamyl-tRNA(Gln). Glutaminyl-tRNA + L-Glutamate + Orthophosphate + ADP <=> L-Glutamyl-tRNA(Gln) + L-Glutamine + ATP + H2O (R03905, EC 6.3.5.7). Catalysed by aspartyl-tRNA(Asn)/glutamyl-tRNA(Gln) amidotransferase subunit A: Plim_2281; aspartyl-tRNA(Asn)/glutamyl-tRNA(Gln) amidotransferase subunit B: Plim_2282; aspartyl-tRNA(Asn)/glutamyl-tRNA(Gln) amidotransferase subunit C: Plim_2280.
3'-CMP <=> Cytidine. 3'-CMP + H2O <=> Cytidine + Orthophosphate (R02370, EC 3.1.3.6). Catalysed by 5'/3'-nucleotidase: Plim_1187.
GM3 <=> Lactosylceramide. Lactosylceramide + N-Acetylneuraminate <=> GM3 + H2O (R03491, EC 3.2.1.18). Catalysed by sialidase-1: Plim_2856, Plim_3447.
5-Hydroxyindoleacetaldehyde <=> 5-Hydroxyindoleacetate. 5-Hydroxyindoleacetaldehyde + NAD+ + H2O <=> 5-Hydroxyindoleacetate + H+ + NADH (R04903, EC 1.2.1.3). Catalysed by aldehyde dehydrogenase (NAD+): Plim_1868.
5-Hydroxykynurenamine <=> 4,6-Dihydroxyquinoline. 5-Hydroxykynurenamine + H2O + Oxygen <=> 4,6-Dihydroxyquinoline + Ammonia + Hydrogen peroxide + H2O (R04908, EC 1.4.3.4). Catalysed by monoamine oxidase: Plim_2381.
L-Selenocysteine <=> L-Selenocystathionine. O-Phosphorylhomoserine + L-Selenocysteine <=> L-Selenocystathionine + Orthophosphate (R04944, EC 2.5.1.48). Catalysed by cystathionine gamma-synthase: Plim_0611.
Selenohomocysteine <=> L-Selenomethionine. Selenohomocysteine + 5-Methyltetrahydropteroyltri-L-glutamate <=> L-Selenomethionine + Tetrahydropteroyltri-L-glutamate (R09365, EC 2.1.1.13). Catalysed by 5-methyltetrahydrofolate--homocysteine methyltransferase: Plim_2467.
L-Selenomethionine <=> Selenomethionyl-tRNA(Met). ATP + L-Selenomethionine + tRNA(Met) <=> AMP + Diphosphate + Selenomethionyl-tRNA(Met) (R04773, EC 6.1.1.10). Catalysed by methionyl-tRNA synthetase: Plim_1132.
L-Selenocysteine <=> L-Selenocystathionine. O-Succinyl-L-homoserine + L-Selenocysteine <=> L-Selenocystathionine + Succinate (R04946, EC 2.5.1.48). Catalysed by cystathionine gamma-synthase: Plim_0611.
Guanosine 3'-phosphate <=> Guanosine. Guanosine 3'-phosphate + H2O <=> Guanosine + Orthophosphate (R02148, EC 3.1.3.6). Catalysed by 5'/3'-nucleotidase: Plim_1187.
trans-3-Chloroacrylic acid <=> trans-3-Chloroallyl aldehyde. trans-3-Chloroallyl aldehyde + H2O <=> trans-3-Chloroacrylic acid + 2 H+ (R05237, EC 1.2.1.3). Catalysed by aldehyde dehydrogenase (NAD+): Plim_1868.
cis-3-Chloroacrylic acid <=> cis-3-Chloroallyl aldehyde. cis-3-Chloroallyl aldehyde + H2O <=> cis-3-Chloroacrylic acid + 2 H+ (R05238, EC 1.2.1.3). Catalysed by aldehyde dehydrogenase (NAD+): Plim_1868.
Chloroacetic acid <=> Chloroacetaldehyde. Chloroacetaldehyde + NAD+ + H2O <=> Chloroacetic acid + NADH + H+ (R05286, EC 1.2.1.3). Catalysed by aldehyde dehydrogenase (NAD+): Plim_1868.
cis-2-Chloro-4-carboxymethylenebut-2-en-1,4-olide <=> 2-Chloromaleylacetate. cis-2-Chloro-4-carboxymethylenebut-2-en-1,4-olide + H2O <=> 2-Chloromaleylacetate (R05511, EC 3.1.1.45). Catalysed by carboxymethylenebutenolidase: Plim_3842.
L-Allothreonine <=> Glycine. L-Allothreonine <=> Glycine + Acetaldehyde (R06171, EC 4.1.2.48). Catalysed by threonine aldolase: Plim_2168.
(R)-Lipoate <=> Lipoyl-AMP. ATP + (R)-Lipoate <=> Diphosphate + Lipoyl-AMP (R07770, EC 6.3.1.20). Catalysed by lipoate---protein ligase: Plim_2611.
4-Fluoromuconolactone <=> 2-Maleylacetate. 4-Fluoromuconolactone + H2O <=> 2-Maleylacetate + Hydrofluoric acid (R08121, EC 3.1.1.45). Catalysed by carboxymethylenebutenolidase: Plim_3842.
1-Keto-D-chiro-inositol <=> 2,4,6/3,5-Pentahydroxycyclohexanone (R09952, EC 5.3.99.11). Catalysed by 2-keto-myo-inositol isomerase: Plim_3702.
(S)-2-Aminobutanoate <=> 2-Oxobutanoate. (S)-2-Aminobutanoate + 2-Oxoglutarate <=> 2-Oxobutanoate + L-Glutamate (R10991, EC 2.6.1.42). Catalysed by branched-chain amino acid aminotransferase: Plim_1939, Plim_3544.
(R)-Lipoate <=> Enzyme N6-(lipoyl)lysine. ATP + (R)-Lipoate + [Lipoyl-carrier protein]-L-lysine <=> Protein N6-(lipoyl)lysine + AMP + Diphosphate (R11143, EC 6.3.1.20). Catalysed by lipoate---protein ligase: Plim_2611.
H. pylori KDO2-lipid IVA <=> Stearoyl-KDO2-lipid IVA. Octadecanoyl-[acyl-carrier protein] + H. pylori KDO2-lipid IVA <=> Stearoyl-KDO2-lipid IVA + Acyl-carrier protein (R12193, EC 2.3.1.-). Catalysed by Kdo2-lipid IVA lauroyltransferase/acyltransferase: Plim_1862.
Acyl-[acyl-carrier protein] <=> Acyl phosphate. Acyl-[acyl-carrier protein] + Orthophosphate <=> Acyl phosphate + Acyl-carrier protein (R12240, EC 2.3.1.274). Catalysed by phosphate acyltransferase: Plim_2567.
(R)-Lipoate <=> Lipoylprotein. ATP + (R)-Lipoate + Glycine cleavage system H <=> Lipoylprotein + AMP + Diphosphate (R12433, EC 6.3.1.20). Catalysed by lipoate---protein ligase: Plim_2611.
Dihydrolipoate <=> Dihydrolipoyl-AMP. ATP + Dihydrolipoate <=> Dihydrolipoyl-AMP + Diphosphate (R12434). Catalysed by lipoate---protein ligase: Plim_2611.
2-Aminoethylphosphonate <=> Phosphonoacetaldehyde. 2-Aminoethylphosphonate + Oxygen + H2O <=> Phosphonoacetaldehyde + Ammonia + Hydrogen peroxide (R13389, EC 1.5.3.27). Catalysed by 2-(methylaminoethyl)phosphonate oxidase: Plim_0101.
Acyl-[acyl-carrier protein] + Malonyl-[acyl-carrier protein] <=> 3-Oxoacyl-[acyl-carrier protein] + CO2 + Acyl-carrier protein (R02768, EC 2.3.1.179). Catalysed by 3-oxoacyl-[acyl-carrier-protein] synthase II: Plim_1694, Plim_2562, Plim_2564, Plim_3120, Plim_3658.

Other genes on the map
Plim_0424: Cytochrome b/b6 domain protein [K00412]
Plim_0170: ATP synthase F0, A subunit [K02108]
Plim_0172: ATP synthase F0, B subunit [K02109]
Plim_0171: H+transporting two-sector ATPase C subunit [K02110]
Plim_0174: ATP synthase F1, alpha subunit [K02111; EC 7.1.2.2, 7.2.2.1]
Plim_0176: ATP synthase F1, beta subunit [K02112; EC 7.1.2.2, 7.2.2.1]
Plim_0173: ATP synthase F1, delta subunit [K02113]
Plim_0177: ATP synthase F1, epsilon subunit [K02114]
Plim_0175: ATP synthase F1, gamma subunit [K02115]
Plim_2957: Cytochrome-c oxidase [K02274; EC 7.1.1.9]
Plim_3990: cytochrome c oxidase, subunit I [K02274; EC 7.1.1.9]
Plim_2958: cytochrome c oxidase subunit II [K02275; EC 7.1.1.9]
Plim_3989: cytochrome c oxidase, subunit II [K02275; EC 7.1.1.9]
Plim_2954: cytochrome c oxidase subunit III [K02276; EC 7.1.1.9]
Plim_3991: cytochrome c oxidase subunit III [K02276; EC 7.1.1.9]
Plim_3993: cytochrome c oxidase subunit III [K02276; EC 7.1.1.9]
Plim_2953: caa(3)-type oxidase, subunit IV [K02277; EC 7.1.1.9]
Plim_3992: caa(3)-type oxidase, subunit IV [K02277; EC 7.1.1.9]
Plim_1645: RbsD or FucU transport [K02431; EC 5.1.3.29]
Plim_2730: glucosamine/galactosamine-6-phosphate isomerase [K02564; EC 3.5.99.6]
Plim_1964: glycosyl transferase family 9 [K02841; EC 2.4.99.23]
Plim_0899: lipopolysaccharide heptosyltransferase II [K02843; EC 2.4.99.24]
Plim_0900: glycosyl transferase group 1 [K02844; EC 2.4.1.-]
Plim_1789: Peptidoglycan glycosyltransferase [K03587; EC 3.4.16.4]
Plim_0924: FAD-dependent pyridine nucleotide-disulfide oxidoreductase [K03885; EC 1.6.5.9]
Plim_0423: Rieske (2Fe-2S) domain protein [K03886; EC 7.1.1.8]
Plim_4064: Peptidoglycan glycosyltransferase [K05515; EC 3.4.16.4]
Plim_2740: phytoene desaturase [K10210; EC 1.14.99.44]
Plim_4017: Alcohol dehydrogenase zinc-binding domain protein [K22969; EC 1.1.1.47]

Modules complete in this genome
Lysine biosynthesis, DAP aminotransferase pathway, aspartate => lysine (M00527)
Valine/isoleucine biosynthesis, pyruvate => valine / 2-oxobutanoate => isoleucine (M00019)
Cysteine biosynthesis, serine => cysteine (M00021)
Shikimate pathway, phosphoenolpyruvate + erythrose-4P => chorismate (M00022)
Tryptophan biosynthesis, chorismate => tryptophan (M00023)
C10-C20 isoprenoid biosynthesis, bacteria (M00364)
Histidine biosynthesis, PRPP => histidine (M00026)
Ornithine biosynthesis, glutamate => ornithine (M00028)
De novo purine biosynthesis, PRPP + glutamine => IMP (M00048)
Adenine ribonucleotide biosynthesis, IMP => ADP,ATP (M00049)
Guanine ribonucleotide biosynthesis, IMP => GDP,GTP (M00050)
Pyrimidine ribonucleotide biosynthesis, UMP => UDP/UTP,CDP/CTP (M00052)
Polyamine biosynthesis, arginine => agmatine => putrescine => spermidine (M00133)
NADH:quinone oxidoreductase, prokaryotes (M00144)
Citrate cycle, first carbon oxidation, oxaloacetate => 2-oxoglutarate (M00010)
Citrate cycle, second carbon oxidation, 2-oxoglutarate => oxaloacetate (M00011)
Glycolysis, core module involving three-carbon compounds (M00002)
Pentose phosphate pathway (Pentose phosphate cycle) (M00004)
PRPP biosynthesis, ribose-5P => PRPP (M00005)
Pentose phosphate pathway, oxidative phase, glucose-6P => ribulose-5P (M00006)
Glycolysis (Embden-Meyerhof pathway), glucose => pyruvate (M00001)
NAD biosynthesis, aspartate => quinolinate => NAD (M00115)
Pantothenate biosynthesis, valine/L-aspartate => pantothenate (M00119)
Pentose phosphate pathway, non-oxidative phase, fructose-6P => ribose-5P (M00007)
Citrate cycle (TCA cycle, Krebs cycle) (M00009)
Proline biosynthesis, glutamate => proline (M00015)
Biotin biosynthesis, pimeloyl-ACP/CoA => biotin (M00123)
C5 isoprenoid biosynthesis, non-mevalonate pathway (M00096)
Lycopene biosynthesis, geranylgeranyl-PP => lycopene (M00097)
Assimilatory sulfate reduction, sulfate => H2S (M00176)
Cytochrome c oxidase, prokaryotes (M00155)
Glycine cleavage system (M00621)
Isoleucine biosynthesis, threonine => 2-oxobutanoate => isoleucine (M00570)
F-type ATPase, prokaryotes and chloroplasts (M00157)
Phosphate acetyltransferase-acetate kinase pathway, acetyl-CoA => acetate (M00579)
Leucine biosynthesis, 2-oxoisovalerate => 2-oxoisocaproate (M00432)
Fatty acid biosynthesis, initiation (M00082)
Fatty acid biosynthesis, elongation (M00083)
CAM (Crassulacean acid metabolism), dark (M00168)
Pyruvate oxidation, pyruvate => acetyl-CoA (M00307)
Arginine biosynthesis, ornithine => arginine (M00844)
dTDP-L-Rha biosynthesis, Glc-1P => dTDP-L-Rha (M00793)
Glycogen biosynthesis, glucose-1P => glycogen/starch (M00854)
Lipoic acid biosynthesis, plants and bacteria, octanoyl-ACP => dihydrolipoyl-E2/H (M00881)
Molybdenum cofactor biosynthesis, GTP => molybdenum cofactor (M00880)
Proline degradation, proline => glutamate (M00970)
Heme biosynthesis, bacteria, glutamyl-tRNA => coproporphyrin III => heme (M00926)
GDP-L-Fuc biosynthesis, GDP-Man => GDP-L-Fuc (M01016)
PreQ1 biosynthesis, GTP => 7-Aminomethyl-7-deazaguanine (M00988)
UDP-GlcA/GalA biosynthesis, UDP-Glc => UDP-GlcA => UDP-GalA (M00999)
GDP-Man biosynthesis, Fru-6P => GDP-Man (M01000)

Related pathways
Glycolysis / Gluconeogenesis; Citrate cycle (TCA cycle); Pentose phosphate pathway; Pentose and glucuronate interconversions; Fructose and mannose metabolism; Galactose metabolism; Ascorbate and aldarate metabolism; Fatty acid biosynthesis; Fatty acid degradation; Mycolic acid biosynthesis; Ubiquinone and other terpenoid-quinone biosynthesis; Oxidative phosphorylation; Arginine biosynthesis; Purine metabolism; Pyrimidine metabolism; Alanine, aspartate and glutamate metabolism; Glycine, serine and threonine metabolism; Monobactam biosynthesis; Cysteine and methionine metabolism; Valine, leucine and isoleucine degradation; Valine, leucine and isoleucine biosynthesis; Lysine biosynthesis; Lysine degradation; Arginine and proline metabolism; Carbapenem biosynthesis; Histidine metabolism; Tyrosine metabolism; Phenylalanine metabolism; Chlorocyclohexane and chlorobenzene degradation; Fluorobenzoate degradation; Tryptophan metabolism; Phenylalanine, tyrosine and tryptophan biosynthesis; Novobiocin biosynthesis; beta-Alanine metabolism; Taurine and hypotaurine metabolism; Phosphonate and phosphinate metabolism; Selenocompound metabolism; Cyanoamino acid metabolism; D-Amino acid metabolism; Glutathione metabolism; Starch and sucrose metabolism; Other glycan degradation; Other types of O-glycan biosynthesis; Mannose type O-glycan biosynthesis; Amino sugar and nucleotide sugar metabolism; Streptomycin biosynthesis; Polyketide sugar unit biosynthesis; Acarbose and validamycin biosynthesis; Lipopolysaccharide biosynthesis; O-Antigen nucleotide sugar biosynthesis; O-Antigen repeat unit biosynthesis; Exopolysaccharide biosynthesis; Peptidoglycan biosynthesis; Teichoic acid biosynthesis; Glycerolipid metabolism; Inositol phosphate metabolism; Glycerophospholipid metabolism; Sphingolipid metabolism; Pyruvate metabolism; Toluene degradation; Chloroalkane and chloroalkene degradation; Glyoxylate and dicarboxylate metabolism; Propanoate metabolism; Butanoate metabolism; C5-Branched dibasic acid metabolism; One carbon pool by folate; Methane metabolism; Carbon fixation by Calvin cycle; Other carbon fixation pathways; Thiamine metabolism; Riboflavin metabolism; Vitamin B6 metabolism; Nicotinate and nicotinamide metabolism; Pantothenate and CoA biosynthesis; Biotin metabolism; Lipoic acid metabolism; Folate biosynthesis; Porphyrin metabolism; Terpenoid backbone biosynthesis; Carotenoid biosynthesis; Pinene, camphor and geraniol degradation; Sesquiterpenoid and triterpenoid biosynthesis; Nitrogen metabolism; Sulfur metabolism; Biosynthesis of various plant secondary metabolites
